Histidine metabolism in Lactiplantibacillus plantarum
Subsystem of Lactobacillus plantarum strain O2T60C (Tjmoutinho/Lactobacillus), a genome-scale metabolic model of Lactiplantibacillus plantarum. It holds 15 reactions and 15 genes.
The model file names no subsystems; reactions are grouped by the subsystem or pathway that their identifiers have in BiGG, VMH, KEGG or MetaCyc, so a group may be only a fragment of its pathway.

- 2-Oxoglutarate + L-histidinol-phosphate <=> L-Glutamate + imidazole acetol-phosphate in the cytosol. 5-Amino-2-oxopentanoate:2-oxoglutarate aminotransferase (EC 2.6.1.9), encoded by 1590_._479_._peg_._1603.
- L-Glutamate + Formamide => H2O + N-Formimino-L-glutamate in the cytosol. N-Formimino-L-glutamate formiminohydrolase (EC 3.5.3.8), encoded by 1590_._479_._peg_._563.
- L-Glutamate + 5-Formiminotetrahydrofolate <=> Tetrahydrofolate + N-Formimino-L-glutamate in the cytosol. 5-Formiminotetrahydrofolate:L-glutamate N-formiminotransferase (EC 2.1.2.5), encoded by 1590_._479_._peg_._1702.
- ATP + PRPP => PPi + H+ + Phosphoribosyl-ATP in the cytosol. 1-(5-phospho-D-ribosyl)-ATP:diphosphate phospho-alpha-D-ribosyl-transferase (EC 2.4.2.17), encoded by 1590_._479_._peg_._1612.
- H2O + Phosphoribosyl-ATP => PPi + 2 H+ + Phosphoribosyl-AMP in the cytosol. Phosphoribosyl-ATP pyrophosphohydrolase (EC 3.6.1.31), encoded by 1590_._479_._peg_._1604 and 1590_._479_._peg_._1605.
- H2O + Phosphoribosyl-AMP <=> phosphoribosylformiminoaicar-phosphate in the cytosol. 1-(5-phospho-D-ribosyl)-AMP 1,6-hydrolase (EC 3.5.4.19), encoded by 1590_._479_._peg_._1604 and 1590_._479_._peg_._1605.
- H+ + phosphoribosylformiminoaicar-phosphate <=> phosphoribulosylformimino-AICAR-phosphate in the cytosol. N-(5'-Phospho-D-ribosylformimino)-5-amino-1- (5''-phospho-D-ribosyl)-4-imidazolecarboxamide ketol-isomerase (EC 5.3.1.16), encoded by 1590_._479_._peg_._1607.
- L-Glutamine + phosphoribulosylformimino-AICAR-phosphate => L-Glutamate + 2 H+ + D-erythro-imidazol-glycerol-phosphate + AICAR in the cytosol. Imidazole-glycerol-3-phosphate synthase (EC 2.4.2.-, 4.1.3.-, 4.3.2.10), encoded by 1590_._479_._peg_._1606.
- D-erythro-imidazol-glycerol-phosphate => H2O + imidazole acetol-phosphate in the cytosol. D-erythro-1-(Imidazol-4-yl)glycerol 3-phosphate hydro-lyase (EC 4.2.1.19), encoded by 1590_._479_._peg_._1609 or 1590_._479_._peg_._1777.
- H2O + L-histidinol-phosphate => Phosphate + L-Histidinol in the cytosol. L-Histidinol-phosphate phosphohydrolase (EC 3.1.3.15), encoded by 1590_._479_._peg_._1613.
- NAD + L-Histidinol <=> NADH + H+ + L-Histidinal in the cytosol. L-Histidinol:NAD+ oxidoreductase (EC 1.1.1.23), encoded by 1590_._479_._peg_._1610 or 1590_._479_._peg_._1610.
- H2O + NAD + L-Histidinal => NADH + 2 H+ + L-Histidine in the cytosol. L-Histidinal:NAD+ oxidoreductase (EC 1.1.1.23), encoded by 1590_._479_._peg_._1610 or 1590_._479_._peg_._1610.
- H2O + Anserine <=> beta-Alanine + 1-Methylhistidine in the cytosol. beta-Alanyl-N(pai)-methyl-L-histidine hydrolase (EC 3.4.13.20, 3.4.13.5), encoded by 1590_._479_._peg_._1351.
- H2O + N-Formyl-L-aspartate <=> L-Aspartate + Formate in the cytosol. N-Formyl-L-aspartate amidohydrolase (EC 3.5.1.15, 3.5.1.8), encoded by 1590_._479_._peg_._1029.
- H2O + NAD + Imidazole acetaldehyde => NADH + 2 H+ + 4-Imidazoleacetate in the cytosol. Imidazole acetaldehyde:NAD+ oxidoreductase (EC 1.2.1.3), encoded by 1590_._479_._peg_._2774.